One subsystem of SRR9275310.asm1 (Gibbons-Lab/2021_microbiome_course_data), a genome-scale metabolic model of an organism or community that the file does not name: 3 reactions and 4 genes.
The model file names no subsystems; reactions are grouped by the subsystem or pathway that their identifiers have in BiGG, VMH, KEGG or MetaCyc, so a group may be only a fragment of its pathway.

1. Acid phosphatase (FMN), EC 3.1.3.102, 3.1.3.2
   FMN C17H19N4O9P + H2O -> Phosphate + Riboflavin C17H20N4O6  (cytosol)
   Genes: k141_551_9 or k141_553_2

2. GTP cyclohydrolase II
   GTP + 3 H2O -> 2 5 Diamino 6 hydroxy 4 5 phosphoribosylamino pyrimidine + Formate + 2 H+ + Diphosphate  (cytosol)
   Genes: k141_728_16

3. Diaminohydroxyphosphoribosylaminopyrimidine deaminase
   2 5 Diamino 6 hydroxy 4 5 phosphoribosylamino pyrimidine + H2O + H+ -> 5-Amino-6-(5'-phosphoribosylamino)uracil + Ammonium  (cytosol)
   Genes: k141_749_48

Subsystem: Riboflavin metabolism